CP012831 (sDiegoMart/coralme): Citric Acid Cycle
Organism: an organism or community that the file does not name
7 reactions and 11 genes.
The model file names no subsystems; reactions are grouped by the subsystem or pathway that their identifiers have in BiGG, VMH, KEGG or MetaCyc, so a group may be only a fragment of its pathway.

- H2O + Fumarate <-> L-Malate in the cytosol. Fumarase (EC 4.2.1.2), encoded by G_PA14_53220 or G_PA14_56300 or G_PA14_58030. Rhea 12460, 12461; KEGG R01082; MetaNetX MNXR99705.
- L-Malate + Ubiquinone-8 -> Oxaloacetate + Ubiquinol-8 in the cytosol. Malate dehydrogenase (ubiquinone 8 as acceptor) (EC 1.1.5.4), encoded by G_PA14_19470 or G_PA14_61400. Rhea 29083, 29084; MetaNetX MNXR101440.
- H2O + Acetyl-CoA + Oxaloacetate -> H+ + CoA + Citrate in the cytosol. Citrate synthase (EC 2.3.3.1, 2.3.3.16, 2.3.3.3), encoded by G_PA14_44070. Rhea 16845, 16846; KEGG R00351; MetaNetX MNXR96920.
- Citrate <-> H2O + Cis-Aconitate in the cytosol. Aconitase (half-reaction A, Citrate hydro-lyase) (EC 4.2.1.3, 4.2.1.99), encoded by G_PA14_41470 or G_PA14_44290. Rhea 10228, 10229; KEGG R01325; MetaNetX MNXR95386.
- H2O + Cis-Aconitate <-> Isocitrate in the cytosol. Aconitase (half-reaction B, Isocitrate hydro-lyase) (EC 4.2.1.3, 4.2.1.99), encoded by G_PA14_41470 or G_PA14_44290. Rhea 22144, 22145; KEGG R01900; MetaNetX MNXR95387.
- NADP+ + Isocitrate <-> NADPH + 2-Oxoglutarate + CO2 in the cytosol. Isocitrate dehydrogenase (NADP) (EC 1.1.1.42), encoded by G_PA14_30180 or G_PA14_30190. Rhea 19629, 19630; KEGG R00267; MetaNetX MNXR100781.
- CoA + S Succinyldihydrolipoamide -> Succinyl-CoA + Dihydrolipoamide in the cytosol. Oxoglutarate dehydrogenase (dihydrolipoamide S-succinyltransferase) (EC 2.3.1.61), encoded by G_PA14_44000. MetaNetX MNXR95656.